One subsystem of GCA_000156175.1 (dienerlab/2026_strain_course), a genome-scale metabolic model of an organism or community that the file does not name: 6 reactions and 3 genes.

1. ATP:nicotinamide-nucleotide adenylyltransferase, EC 2.7.7.18
   ATP + Nicotinamide ribonucleotide ⇌ PPi + NAD  (cytosol)
   Genes: GG692710_1_370

2. rxn02989
   2-Amino-3-carboxymuconate semialdehyde → H2O + Quinolinate  (cytosol)

3. Nicotinate-nucleotide:pyrophosphate phosphoribosyltransferase (carboxylating), EC 2.4.2.19
   H+ + PRPP + Quinolinate → PPi + CO2 + Nicotinate ribonucleotide  (cytosol)
   Genes: GG692711_1_109

4. ATP:nicotinamide-nucleotide adenylyltransferase, EC 2.7.7.18
   ATP + Nicotinate ribonucleotide ⇌ PPi + Deamido-NAD  (cytosol)
   Genes: GG692710_1_370

5. deamido-NAD+:ammonia ligase (AMP-forming), EC 6.3.5.1
   ATP + NH3 + Deamido-NAD → PPi + 2 H+ + NAD + AMP  (cytosol)
   Genes: GG692710_1_585

6. Deamido-NAD+:L-glutamine amido-ligase (AMP-forming), EC 6.3.5.1
   H2O + ATP + Deamido-NAD + L-Glutamine → PPi + 2 H+ + NAD + AMP + L-Glutamate  (cytosol)
   Genes: GG692710_1_585

Subsystem: NAD biosynthesis from 2-amino-3-carboxymuconate semialdehyde